Biosynthesis of secondary metabolites - Streptomyces sp. ICC4 (part 2 of 3)
KEGG pathway stic01110
Organism: Streptomyces sp. ICC4 (Prokaryotes > Bacteria > Actinomycetota > Streptomyces)
The steps and any description are KEGG's general ones. This genome's genes are matched to them by orthology.
Only part of this genome's gene assignments is listed here.

Trehalose biosynthesis, D-glucose-1P => trehalose (module M00565, partly present):
(3) Amylose <=> Starch (R02110, EC 2.4.1.18). Catalysed by 1,4-alpha-glucan branching enzyme: DRB89_33575.
(4) Starch <=> Maltodextrin. Starch + n H2O <=> (n+1) Maltodextrin (R11261, EC 3.2.1.68). Catalysed by isoamylase: glgX (DRB89_20145), glgX (DRB89_20960), glgX (DRB89_23770).
(5) Maltodextrin <=> 1-alpha-D-[(1->4)-alpha-D-Glucosyl](n-1)-alpha-D-glucopyranoside (R01824, EC 5.4.99.15). Catalysed by (1->4)-alpha-D-glucan 1-alpha-D-glucosylmutase: treY (DRB89_20970).
(6) 1-alpha-D-[(1->4)-alpha-D-Glucosyl](n-1)-alpha-D-glucopyranoside <=> alpha,alpha-Trehalose. 1-alpha-D-[(1->4)-alpha-D-Glucosyl](n-1)-alpha-D-glucopyranoside + H2O <=> alpha,alpha-Trehalose + Maltodextrin (R11256, EC 3.2.1.141). Catalysed by maltooligosyltrehalose trehalohydrolase: treZ (DRB89_20990).

Phenylalanine biosynthesis, chorismate => phenylpyruvate => phenylalanine (module M00024, partly present):
(1) Chorismate <=> Prephenate (R01715, EC 5.4.99.5). Catalysed by chorismate mutase: DRB89_41335; chorismate mutase: DRB89_25500; chorismate mutase: aroH (DRB89_24280).
(2) Prephenate <=> Phenylpyruvate. Prephenate <=> Phenylpyruvate + H2O + CO2 (R01373, EC 4.2.1.51). Catalysed by prephenate dehydratase: DRB89_14150.
(3) Phenylpyruvate <=> L-Phenylalanine. L-Phenylalanine + 2-Oxoglutarate <=> Phenylpyruvate + L-Glutamate (R00694, EC 2.6.1.1, 2.6.1.9). Catalysed by aspartate aminotransferase: DRB89_21690; histidinol-phosphate aminotransferase: hisC, DRB89_19705, DRB89_35020.

Ergothioneine biosynthesis, bacteria, histidine => ergothioneine (module M01062, partly present):
(1) L-Glutamate + L-Cysteine => gamma-L-Glutamyl-L-cysteine. ATP + L-Glutamate + L-Cysteine <=> ADP + Orthophosphate + gamma-L-Glutamyl-L-cysteine (R00894, EC 6.3.2.2). Catalysed by glutamate---cysteine ligase: egtA (DRB89_35590).
(2) New starting compound: L-Histidine => Hercynine. L-Histidine + 3 S-Adenosyl-L-methionine + H+ <=> Hercynine + 3 S-Adenosyl-L-homocysteine (R01169, EC 2.1.1.44). Catalysed by L-histidine Nalpha-methyltransferase: egtD (DRB89_35575).
(3) gamma-L-Glutamyl-L-cysteine + Hercynine => gamma-L-Glutamyl-S-(hercyn-2-yl)-L-cysteine S-oxide. Hercynine + gamma-L-Glutamyl-L-cysteine + Oxygen <=> gamma-L-Glutamyl-S-(hercyn-2-yl)-L-cysteine S-oxide + H2O (R11013, EC 1.14.99.50). Catalysed by gamma-glutamyl hercynylcysteine S-oxide synthase: DRB89_35585.
(4) gamma-L-Glutamyl-S-(hercyn-2-yl)-L-cysteine S-oxide => S-(Hercyn-2-yl)-L-cysteine S-oxide. gamma-L-Glutamyl-S-(hercyn-2-yl)-L-cysteine S-oxide + H2O <=> S-(Hercyn-2-yl)-L-cysteine S-oxide + L-Glutamate (R11021, EC 3.5.1.118). Catalysed by gamma-glutamyl hercynylcysteine S-oxide hydrolase: egtC (DRB89_35580).
(5) S-(Hercyn-2-yl)-L-cysteine S-oxide => Ergothioneine. Reaction R11023.

Further reactions:
Malonyl-CoA <=> 3,5,7,9,11,13,15-Heptaoxo-hexadecanoyl-[acp]. 8 Malonyl-CoA + Acyl-carrier protein <=> 3,5,7,9,11,13,15-Heptaoxo-hexadecanoyl-[acp] + 8 CO2 + 8 CoA (R09258, EC 2.3.1.-). Catalysed by minimal PKS ketosynthase (KS/KS alpha): DRB89_06925; minimal PKS chain-length factor (CLF/KS beta): DRB89_06930.
3,5,7,9,11,13,15-Heptaoxo-hexadecanoyl-[acp] <=> 7,9,12-Octaketide intermediate 1 (R09259). Catalysed by minimal PKS ketosynthase (KS/KS alpha): DRB89_06925; minimal PKS chain-length factor (CLF/KS beta): DRB89_06930.
Malonamoyl-[acyl-carrier protein] + Malonyl-CoA <=> 18-Carbamoyl-3,5,7,9,11,13,15,17-octaoxooctadecanoyl-[acp]. Malonamoyl-[acyl-carrier protein] + 8 Malonyl-CoA <=> 18-Carbamoyl-3,5,7,9,11,13,15,17-octaoxooctadecanoyl-[acp] + 8 CO2 + 8 CoA (R11516, EC 2.3.1.260). Catalysed by minimal PKS ketosynthase (KS/KS alpha): DRB89_06925; minimal PKS chain-length factor (CLF/KS beta): DRB89_06930.
Malonyl-CoA <=> 3,5,7,9,11,13,15,17,19-Nonaoxo-eicosanoyl-[acp]. 10 Malonyl-CoA + Acyl-carrier protein <=> 3,5,7,9,11,13,15,17,19-Nonaoxo-eicosanoyl-[acp] + 10 CO2 + 10 CoA (R06643, EC 2.3.1.235, 2.3.1.-). Catalysed by minimal PKS ketosynthase (KS/KS alpha): DRB89_06925; minimal PKS chain-length factor (CLF/KS beta): DRB89_06930.
3-Oxo-OPC8-CoA <=> OPC6-CoA. OPC6-CoA + Acetyl-CoA <=> CoA + 3-Oxo-OPC8-CoA (R07891, EC 2.3.1.16). Catalysed by acetyl-CoA acyltransferase: DRB89_03515, DRB89_06290, DRB89_30070, DRB89_40345.
3-Oxo-OPC6-CoA <=> OPC4-CoA. OPC4-CoA + Acetyl-CoA <=> CoA + 3-Oxo-OPC6-CoA (R07895, EC 2.3.1.16). Catalysed by acetyl-CoA acyltransferase: DRB89_03515, DRB89_06290, DRB89_30070, DRB89_40345.
3-Oxo-OPC4-CoA <=> (+)-7-Isojasmonic acid CoA. (+)-7-Isojasmonic acid CoA + Acetyl-CoA <=> CoA + 3-Oxo-OPC4-CoA (R07899, EC 2.3.1.16). Catalysed by acetyl-CoA acyltransferase: DRB89_03515, DRB89_06290, DRB89_30070, DRB89_40345.
Geranylgeranyl diphosphate <=> Prephytoene diphosphate. 2 Geranylgeranyl diphosphate <=> Diphosphate + Prephytoene diphosphate (R02065, EC 2.5.1.32). Catalysed by 15-cis-phytoene synthase: hpnD (DRB89_23330).
Prephytoene diphosphate <=> 15-cis-Phytoene. Prephytoene diphosphate <=> Diphosphate + 15-cis-Phytoene (R04218, EC 2.5.1.32). Catalysed by 15-cis-phytoene synthase: hpnD.
Acetyl-CoA <=> Acetoacetyl-CoA. 2 Acetyl-CoA <=> CoA + Acetoacetyl-CoA (R00238, EC 2.3.1.16, 2.3.1.9). Catalysed by acetyl-CoA C-acetyltransferase: DRB89_01365, DRB89_07530, DRB89_10305, DRB89_25070; acetyl-CoA acyltransferase: DRB89_03515, DRB89_06290, DRB89_30070, DRB89_40345.
trans-Anhydromevalonate 5-phosphate <=> Isopentenyl phosphate. trans-Anhydromevalonate 5-phosphate <=> Isopentenyl phosphate + CO2 (R12895, EC 4.1.1.126). Catalysed by flavin prenyltransferase: DRB89_09710.
Chorismate <=> 2-Amino-2-deoxyisochorismate. 2-Amino-2-deoxyisochorismate + L-Glutamate <=> Chorismate + L-Glutamine (R08956, EC 2.6.1.86). Catalysed by 2-amino-4-deoxychorismate synthase: DRB89_02515, DRB89_13155, DRB89_19835.
2-Amino-2-deoxyisochorismate <=> (5S,6S)-6-Amino-5-hydroxycyclohexa-1,3-diene-1-carboxylate. 2-Amino-2-deoxyisochorismate + H2O <=> (5S,6S)-6-Amino-5-hydroxycyclohexa-1,3-diene-1-carboxylate + Pyruvate (R11463, EC 3.3.2.15). Catalysed by trans-2,3-dihydro-3-hydroxyanthranilic acid synthase: DRB89_13150, DRB89_19830.
2-Phosphoglycolate <=> Glycolate. 2-Phosphoglycolate + H2O <=> Glycolate + Orthophosphate (R01334, EC 3.1.3.18). Catalysed by phosphoglycolate phosphatase: DRB89_17420, DRB89_30915.
Glycolate + Oxygen <=> Glyoxylate + Hydrogen peroxide (R00475, EC 1.1.3.15). Catalysed by glycolate dehydrogenase FAD-linked subunit: DRB89_11295, DRB89_29230.
Hydrogen peroxide <=> Oxygen. 2 Hydrogen peroxide <=> Oxygen + 2 H2O (R00009, EC 1.11.1.6). Catalysed by catalase: DRB89_08545, DRB89_12120, DRB89_17105.
Glycine <=> L-Serine. 5,10-Methylenetetrahydrofolate + Glycine + H2O <=> Tetrahydrofolate + L-Serine (R00945, EC 2.1.2.1). Catalysed by glycine hydroxymethyltransferase: DRB89_01520, DRB89_09195, glyA (DRB89_09475).
Glycine <=> Ammonia. Glycine + Tetrahydrofolate + NAD+ <=> 5,10-Methylenetetrahydrofolate + Ammonia + CO2 + NADH + H+ (R01221, EC 1.4.1.27). Catalysed by glycine cleavage system P protein (glycine dehydrogenase): DRB89_38680; dihydrolipoyl dehydrogenase: lpdA (DRB89_10625); glycine cleavage system T protein (aminomethyltransferase): gcvT (DRB89_09205); glycine cleavage system H protein: gcvH (DRB89_09200).
1,4-Dihydroxy-2-naphthoate + all-trans-Polyprenyl diphosphate <=> Demethylmenaquinol. all-trans-Polyprenyl diphosphate + 1,4-Dihydroxy-2-naphthoate <=> Demethylmenaquinol + Diphosphate + CO2 (R10757, EC 2.5.1.74). Catalysed by 1,4-dihydroxy-2-naphthoate polyprenyltransferase: DRB89_19800.
Demethylmenaquinol <=> Menaquinol. Demethylmenaquinol + S-Adenosyl-L-methionine <=> Menaquinol + S-Adenosyl-L-homocysteine (R09736, EC 2.1.1.163). Catalysed by demethylmenaquinone methyltransferase / 2-methoxy-6-polyprenyl-1,4-benzoquinol methylase: DRB89_13480.
3,4-Dihydroxy-L-phenylalanine <=> 4,5-seco-Dopa. 3,4-Dihydroxy-L-phenylalanine + Oxygen <=> 4,5-seco-Dopa (R08836, EC 1.13.11.-). Catalysed by 4,5-DOPA dioxygenase extradiol: DRB89_30595.
D-Fructose 6-phosphate <=> D-Mannose 6-phosphate. D-Mannose 6-phosphate <=> D-Fructose 6-phosphate (R00772, EC 5.3.1.8). Catalysed by mannose-6-phosphate isomerase: manA (DRB89_23535).
D-Mannose 6-phosphate <=> D-Mannose 1-phosphate (R01818, EC 5.4.2.8). Catalysed by phosphomannomutase: DRB89_04155, DRB89_12740, DRB89_23550; mannose-1-phosphate guanylyltransferase / phosphomannomutase: DRB89_33010.
D-Mannose 1-phosphate <=> GDP-mannose. GTP + D-Mannose 1-phosphate <=> Diphosphate + GDP-mannose (R00885, EC 2.7.7.13). Catalysed by mannose-1-phosphate guanylyltransferase: DRB89_22340; mannose-1-phosphate guanylyltransferase / phosphomannomutase: DRB89_33010.
Isopenicillin N <=> Penicillin N (R04147, EC 5.1.1.17). Catalysed by isopenicillin-N epimerase: DRB89_20720.
Anthranilate <=> Anthraniloyl-CoA. ATP + Anthranilate + CoA <=> AMP + Diphosphate + Anthraniloyl-CoA (R00982, EC 6.2.1.32). Catalysed by 2-aminobenzoate-CoA ligase: DRB89_16895, DRB89_34050.
Indoleglycerol phosphate <=> Indole. Indoleglycerol phosphate <=> Indole + D-Glyceraldehyde 3-phosphate (R02340, EC 4.2.1.20). Catalysed by tryptophan synthase alpha chain: DRB89_19625; tryptophan synthase beta chain: trpB.
L-Methionine <=> S-Adenosyl-L-methionine. Orthophosphate + Diphosphate + S-Adenosyl-L-methionine <=> ATP + L-Methionine + H2O (R00177, EC 2.5.1.6). Catalysed by S-adenosylmethionine synthetase: DRB89_06155, DRB89_35060.
O-Phospho-L-serine <=> N-[(2S)-2-Amino-2-carboxyethyl]-L-glutamate. O-Phospho-L-serine + L-Glutamate <=> N-[(2S)-2-Amino-2-carboxyethyl]-L-glutamate + Orthophosphate (R11705, EC 2.5.1.140). Catalysed by N-(2-amino-2-carboxyethyl)-L-glutamate synthase: DRB89_06865, DRB89_29370.
L-Aspartate <=> (2S)-2-Nitrobutanedioate. L-Aspartate + 3 NADPH + 3 H+ + 3 Oxygen <=> (2S)-2-Nitrobutanedioate + 3 NADP+ + 4 H2O (R12907, EC 1.14.13.248). Catalysed by L-aspartate N-monooxygenase (nitrosuccinate-forming): DRB89_06145.
(2S)-2-Nitrobutanedioate <=> Nitrite. (2S)-2-Nitrobutanedioate <=> Fumarate + Nitrite (R12947, EC 4.3.99.5). Catalysed by nitrosuccinate lyase: pcaB (DRB89_06140).
2-Hydroxy-5-methyl-1-naphthoate <=> 2,7-Dihydroxy-5-methyl-1-naphthoate. 2-Hydroxy-5-methyl-1-naphthoate + 2 Reduced ferredoxin + 2 H+ + Oxygen <=> 2,7-Dihydroxy-5-methyl-1-naphthoate + 2 Oxidized ferredoxin + H2O (R10796, EC 1.14.15.31). Catalysed by 2-hydroxy-5-methyl-1-naphthoate 7-hydroxylase: DRB89_10470, DRB89_24350, DRB89_33495.
Fe-coproporphyrin III <=> Heme. Fe-coproporphyrin III + 2 S-Adenosyl-L-methionine <=> Heme + 2 CO2 + 2 5'-Deoxyadenosine + 2 L-Methionine (R12002, EC 1.3.98.6). Catalysed by AdoMet-dependent heme synthase: DRB89_14985.
Fe-coproporphyrin III <=> Heme. Fe-coproporphyrin III + 2 Hydrogen peroxide <=> Heme + 2 CO2 + 4 H2O (R11522, EC 1.3.98.5). Catalysed by hydrogen peroxide-dependent heme synthase: DRB89_03470.
L-Arogenate <=> L-Phenylalanine. L-Arogenate <=> L-Phenylalanine + H2O + CO2 (R00691, EC 4.2.1.51). Catalysed by prephenate dehydratase: DRB89_14150.
trans,trans-Farnesyl diphosphate <=> di-trans,poly-cis-Undecaprenyl diphosphate. trans,trans-Farnesyl diphosphate + 8 Isopentenyl diphosphate <=> di-trans,poly-cis-Undecaprenyl diphosphate + 8 Diphosphate (R06447, EC 2.5.1.31). Catalysed by undecaprenyl diphosphate synthase: uppS (DRB89_01280), DRB89_24200.
trans,trans-Farnesyl diphosphate <=> (1E,4S,5E,7R)-Germacra-1(10),5-dien-11-ol. trans,trans-Farnesyl diphosphate + H2O <=> (1E,4S,5E,7R)-Germacra-1(10),5-dien-11-ol + Diphosphate (R07647, EC 4.2.3.22). Catalysed by germacradienol/geosmin synthase: DRB89_29630.
(1E,4S,5E,7R)-Germacra-1(10),5-dien-11-ol <=> Geosmin. (1E,4S,5E,7R)-Germacra-1(10),5-dien-11-ol + H2O <=> Geosmin + Acetone (R09487, EC 4.1.99.16). Catalysed by germacradienol/geosmin synthase: DRB89_29630.
Acyl-carrier protein + Malonyl-CoA <=> Malonyl-[acyl-carrier protein]. Malonyl-CoA + Acyl-carrier protein <=> CoA + Malonyl-[acyl-carrier protein] (R01626, EC 2.3.1.39). Catalysed by [acyl-carrier-protein] S-malonyltransferase: DRB89_00490.
Ultra-long-chain mono-unsaturated trans-2-enoyl-[acyl-carrier protein] <=> Ultra-long-chain mono-unsaturated acyl-[acyl-carrier protein]. Ultra-long-chain mono-unsaturated acyl-[acyl-carrier protein] + NAD+ <=> Ultra-long-chain mono-unsaturated trans-2-enoyl-[acyl-carrier protein] + NADH + H+ (R13269, EC 1.3.1.118). Catalysed by meromycolic acid enoyl-[acyl-carrier protein] reductase: DRB89_20540.
Ultra-long-chain di-unsaturated trans-2-enoyl-[acyl-carrier protein] <=> Ultra-long-chain di-unsaturated acyl-[acyl-carrier protein]. Ultra-long-chain di-unsaturated acyl-[acyl-carrier protein] + NAD+ <=> Ultra-long-chain di-unsaturated trans-2-enoyl-[acyl-carrier protein] + NADH + H+ (R13273, EC 1.3.1.118). Catalysed by meromycolic acid enoyl-[acyl-carrier protein] reductase: DRB89_20540.
Propanoyl-CoA + Malonyl-CoA <=> 3,5,7,9,11,13,15,17,19-Nonaoxo-henicosanoyl-[acp]. Propanoyl-CoA + 9 Malonyl-CoA + Acyl-carrier protein <=> 3,5,7,9,11,13,15,17,19-Nonaoxo-henicosanoyl-[acp] + 9 CO2 + 9 CoA (R06644, EC 2.3.1.-). Catalysed by minimal PKS ketosynthase (KS/KS alpha): DRB89_06925; minimal PKS chain-length factor (CLF/KS beta): DRB89_06930.
Acetyl-CoA <=> Malonyl-CoA. ATP + Acetyl-CoA + HCO3- <=> ADP + Orthophosphate + Malonyl-CoA (R00742, EC 6.4.1.2). Catalysed by acetyl-CoA/propionyl-CoA/long-chain acyl-CoA carboxylase, biotin carboxylase, biotin carboxyl carrier protein: DRB89_12765.
Acetaldehyde <=> Acetate. Acetaldehyde + NAD+ + H2O <=> Acetate + NADH + H+ (R00710, EC 1.2.1.3). Catalysed by aldehyde dehydrogenase (NAD+): DRB89_20115, DRB89_21565, DRB89_25940, DRB89_35360, DRB89_39040.
Acetate <=> Acetyl-CoA. ATP + Acetate + CoA <=> AMP + Diphosphate + Acetyl-CoA (R00235, EC 6.2.1.1). Catalysed by acetyl-CoA synthetase: acs (DRB89_06590), DRB89_12095.
Propanoyl-CoA + Acetyl-CoA <=> 2-Methylacetoacetyl-CoA. Propanoyl-CoA + Acetyl-CoA <=> CoA + 2-Methylacetoacetyl-CoA (R00927, EC 2.3.1.16). Catalysed by acetyl-CoA acyltransferase: DRB89_03515, DRB89_06290, DRB89_30070, DRB89_40345.
cis-beta-D-Glucosyl-2-hydroxycinnamate <=> cis-2-Hydroxycinnamate. cis-beta-D-Glucosyl-2-hydroxycinnamate + H2O <=> cis-2-Hydroxycinnamate + D-Glucose (R04998, EC 3.2.1.21). Catalysed by beta-glucosidase: DRB89_00460, DRB89_40775, DRB89_41345, DRB89_41845; beta-glucosidase: DRB89_00640, DRB89_18975, DRB89_34275, DRB89_35895, DRB89_36475.
Malonyl-CoA <=> Dodecanoyl-[acyl-carrier protein]. Malonyl-CoA + Acetyl-CoA <=> Dodecanoyl-[acyl-carrier protein] (R11671). Catalysed by 3-oxoacyl-[acyl-carrier protein] reductase: DRB89_03865, DRB89_06945, DRB89_06985, fabG (DRB89_20545), DRB89_26770, DRB89_32475, DRB89_40885; [acyl-carrier-protein] S-malonyltransferase: DRB89_00490.
Octaketide bicyclic intermediate <=> (R)-Chiral alcohol. Octaketide bicyclic intermediate + NADPH + H+ <=> (R)-Chiral alcohol + NADP+ (R09309, EC 1.1.1.-). Catalysed by ketoreductase RED2: DRB89_30375.
(R)-Chiral alcohol <=> (R)-Hemiketal (R09310). Catalysed by ketoreductase RED2: DRB89_30375.
L-Aspartate <=> Oxaloacetate. L-Aspartate + 2-Oxoglutarate <=> Oxaloacetate + L-Glutamate (R00355, EC 2.6.1.1). Catalysed by aspartate aminotransferase: DRB89_21690.
Phosphoenolpyruvate + Glycerone <=> Pyruvate + Glycerone phosphate (R01012, EC 2.7.1.121). Catalysed by phosphoenolpyruvate---glycerone phosphotransferase subunit DhaK: DRB89_32370.
Glycerone phosphate <=> sn-Glycerol 1-phosphate. sn-Glycerol 1-phosphate + NAD+ <=> Glycerone phosphate + NADH + H+ (R05679, EC 1.1.1.261). Catalysed by glycerol-1-phosphate dehydrogenase [NAD(P)+]: DRB89_23360.
Glycerone phosphate <=> sn-Glycerol 1-phosphate. sn-Glycerol 1-phosphate + NADP+ <=> Glycerone phosphate + NADPH + H+ (R05680, EC 1.1.1.261). Catalysed by glycerol-1-phosphate dehydrogenase [NAD(P)+]: DRB89_23360.
Pyruvate <=> Phosphoenolpyruvate. ATP + Pyruvate <=> ADP + Phosphoenolpyruvate (R00200, EC 2.7.1.40). Catalysed by pyruvate kinase: pyk (DRB89_27880), pyk (DRB89_29470).
Pyruvate <=> Acetyl-CoA. Pyruvate + CoA + NAD+ <=> Acetyl-CoA + CO2 + NADH + H+ (R00209, EC 1.2.1.104). Catalysed by pyruvate dehydrogenase E1 component: aceE (DRB89_00550), aceE (DRB89_10640); dihydrolipoyl dehydrogenase: lpdA; pyruvate dehydrogenase E2 component (dihydrolipoyllysine-residue acetyltransferase): sucB (DRB89_10630).
Pyruvate <=> Acetyl-CoA. 2 Reduced ferredoxin + Acetyl-CoA + CO2 + 2 H+ <=> 2 Oxidized ferredoxin + Pyruvate + CoA (R01196, EC 1.2.7.11). Catalysed by 2-oxoglutarate/2-oxoacid ferredoxin oxidoreductase subunit alpha: DRB89_26095; 2-oxoglutarate/2-oxoacid ferredoxin oxidoreductase subunit beta: DRB89_26100.
Oxaloacetate <=> Phosphoenolpyruvate. GTP + Oxaloacetate <=> GDP + Phosphoenolpyruvate + CO2 (R00431, EC 4.1.1.32). Catalysed by phosphoenolpyruvate carboxykinase (GTP): DRB89_18330.
Oxaloacetate <=> Phosphoenolpyruvate. ITP + Oxaloacetate <=> IDP + Phosphoenolpyruvate + CO2 (R00726, EC 4.1.1.32). Catalysed by phosphoenolpyruvate carboxykinase (GTP): DRB89_18330.
4-Coumarate <=> 4-Hydroxystyrene. 4-Coumarate <=> 4-Hydroxystyrene + CO2 (R02952, EC 4.1.1.102). Catalysed by flavin prenyltransferase: DRB89_09710.
Sinapyl alcohol <=> Syringyl lignin (R03919, EC 1.11.1.21). Catalysed by catalase-peroxidase: katG (DRB89_04645).
Dopamine <=> 3,4-Dihydroxyphenylacetaldehyde. Dopamine + H2O + Oxygen <=> 3,4-Dihydroxyphenylacetaldehyde + Ammonia + Hydrogen peroxide (R04300, EC 1.4.3.4). Catalysed by monoamine oxidase: DRB89_15335, DRB89_32015.
L-Tyrosine <=> 3,4-Dihydroxy-L-phenylalanine. L-Tyrosine + Oxygen <=> 3,4-Dihydroxy-L-phenylalanine + H2O (R00731, EC 1.14.18.1). Catalysed by tyrosinase: DRB89_21075, DRB89_28755.
L-Tyrosine <=> 3-(4-Hydroxyphenyl)pyruvate. L-Tyrosine + 2-Oxoglutarate <=> 3-(4-Hydroxyphenyl)pyruvate + L-Glutamate (R00734, EC 2.6.1.1, 2.6.1.9). Catalysed by aspartate aminotransferase: DRB89_21690; histidinol-phosphate aminotransferase: hisC, DRB89_19705, DRB89_35020.
Tyramine <=> Dopamine. Tyramine + Oxygen + NADH + H+ <=> Dopamine + NAD+ + H2O (R02383, EC 1.14.18.1). Catalysed by tyrosinase: DRB89_21075, DRB89_28755.
Coniferyl alcohol <=> Guaiacyl lignin (R02596, EC 1.11.1.21). Catalysed by catalase-peroxidase: katG.
4-Coumaryl alcohol <=> p-Hydroxyphenyl lignin (R04007, EC 1.11.1.21). Catalysed by catalase-peroxidase: katG.
Isopentenyl diphosphate + Geranyl diphosphate <=> 2-cis,6-trans-Farnesyl diphosphate. Geranyl diphosphate + Isopentenyl diphosphate <=> 2-cis,6-trans-Farnesyl diphosphate + Diphosphate (R08528, EC 2.5.1.68). Catalysed by short-chain Z-isoprenyl diphosphate synthase: DRB89_17185.
Dimethylallyl diphosphate <=> tRNA containing 6-isopentenyladenosine. Dimethylallyl diphosphate + tRNA adenine <=> Diphosphate + tRNA containing 6-isopentenyladenosine (R01122, EC 2.5.1.75). Catalysed by tRNA dimethylallyltransferase: DRB89_27255.
Dimethylallyl diphosphate <=> 1-Hydroxy-2-methyl-2-butenyl 4-diphosphate. Dimethylallyl diphosphate + 2 Oxidized ferredoxin + H2O <=> 1-Hydroxy-2-methyl-2-butenyl 4-diphosphate + 2 Reduced ferredoxin + 2 H+ (R08210, EC 1.17.7.4). Catalysed by 4-hydroxy-3-methylbut-2-en-1-yl diphosphate reductase: DRB89_16580, DRB89_19965.
Chorismate <=> 3-[(1-Carboxyvinyl)oxy]benzoate. Chorismate <=> 3-[(1-Carboxyvinyl)oxy]benzoate + H2O (R10666, EC 4.2.1.151). Catalysed by chorismate dehydratase: DRB89_36970.
3-[(1-Carboxyvinyl)oxy]benzoate <=> 6-Amino-6-deoxyfutalosine. S-Adenosyl-L-methionine + 3-[(1-Carboxyvinyl)oxy]benzoate + H2O <=> 6-Amino-6-deoxyfutalosine + L-Methionine + HCO3- (R10667, EC 2.5.1.120). Catalysed by aminodeoxyfutalosine synthase: DRB89_09720.
Dehypoxanthine futalosine <=> Cyclic dehypoxanthine futalosine. Dehypoxanthine futalosine + S-Adenosyl-L-methionine <=> Cyclic dehypoxanthine futalosine + 5'-Deoxyadenosine + L-Methionine (R08588, EC 1.21.98.1). Catalysed by cyclic dehypoxanthinyl futalosine synthase: mqnC (DRB89_13465).
Cyclic dehypoxanthine futalosine <=> 1,4-Dihydroxy-6-naphthoate. Cyclic dehypoxanthine futalosine <=> 1,4-Dihydroxy-6-naphthoate + Glycerone (R08589, EC 4.1.99.29). Catalysed by 5,8-dihydroxy-2-naphthoate synthase: DRB89_30930.
Menaquinone <=> Menaquinol. Menaquinone + H+ + NADH <=> Menaquinol + NAD+ (R02964, EC 1.6.5.2). Catalysed by NAD(P)H dehydrogenase (quinone): DRB89_18675; NAD(P)H dehydrogenase (quinone): DRB89_32255; NAD(P)H dehydrogenase (quinone): DRB89_26105.
6-Amino-6-deoxyfutalosine <=> Futalosine. 6-Amino-6-deoxyfutalosine + H2O <=> Futalosine + Ammonia (R10695, EC 3.5.4.40). Catalysed by aminodeoxyfutalosine deaminase: DRB89_06700.
Futalosine <=> Dehypoxanthine futalosine. Futalosine + H2O <=> Dehypoxanthine futalosine + Hypoxanthine (R08587, EC 3.2.2.26). Catalysed by futalosine hydrolase: DRB89_30935.
(2S,3S)-2,3-Dihydro-2,3-dihydroxybenzoate <=> 2,3-Dihydroxybenzoate. (2S,3S)-2,3-Dihydro-2,3-dihydroxybenzoate + NAD+ <=> 2,3-Dihydroxybenzoate + NADH + H+ (R01505, EC 1.3.1.28). Catalysed by 2,3-dihydro-2,3-dihydroxybenzoate dehydrogenase: DRB89_19825.
2,3-Dihydroxybenzoate <=> Enterochelin. 6 ATP + 3 2,3-Dihydroxybenzoate + 3 L-Serine <=> Enterochelin + 6 AMP + 6 Diphosphate (R07644, EC 6.3.2.14). Catalysed by enterobactin synthetase component D / holo-[acyl-carrier protein] synthase: DRB89_05735; 2,3-dihydroxybenzoate---[aryl-carrier protein] ligase: DRB89_30320.
Phylloquinol <=> Phylloquinone. Phylloquinone + NADH + H+ <=> Phylloquinol + NAD+ (R03816, EC 1.6.5.2). Catalysed by NAD(P)H dehydrogenase (quinone): DRB89_18675; NAD(P)H dehydrogenase (quinone): DRB89_32255; NAD(P)H dehydrogenase (quinone): DRB89_26105.
L-Valine <=> 3-Methyl-2-oxobutanoic acid. L-Valine + Pyruvate <=> 3-Methyl-2-oxobutanoic acid + L-Alanine (R01215, EC 2.6.1.66). Catalysed by alanine-synthesizing transaminase: DRB89_18365.
L-Valine <=> 3-Methyl-2-oxobutanoic acid. L-Valine + H2O + NAD+ <=> 3-Methyl-2-oxobutanoic acid + Ammonia + NADH + H+ (R01434, EC 1.4.1.23). Catalysed by valine dehydrogenase (NAD+): DRB89_17300.
2-Oxoglutarate <=> Succinyl-CoA. 2 Reduced ferredoxin + Succinyl-CoA + CO2 + 2 H+ <=> 2 Oxidized ferredoxin + 2-Oxoglutarate + CoA (R01197, EC 1.2.7.11, 1.2.7.3). Catalysed by 2-oxoglutarate/2-oxoacid ferredoxin oxidoreductase subunit alpha: DRB89_26095; 2-oxoglutarate/2-oxoacid ferredoxin oxidoreductase subunit beta: DRB89_26100.
2-Oxoglutarate <=> Succinyl-CoA. 2-Oxoglutarate + CoA + NAD+ <=> Succinyl-CoA + CO2 + NADH + H+ (R08549, EC 1.2.1.105). Catalysed by dihydrolipoyl dehydrogenase: lpdA; multifunctional 2-oxoglutarate metabolism enzyme: kgd (DRB89_22595).
L-Glutamate <=> 2-Oxoglutarate. 2 L-Glutamate + NADP+ <=> L-Glutamine + 2-Oxoglutarate + NADPH + H+ (R00114, EC 1.4.1.13). Catalysed by glutamate synthase (NADPH) large chain: DRB89_06405; glutamate synthase (NADPH) small chain: gltD (DRB89_06400).
L-Glutamate <=> L-Glutamyl 5-phosphate. ATP + L-Glutamate <=> ADP + L-Glutamyl 5-phosphate (R00239, EC 2.7.2.11). Catalysed by glutamate 5-kinase: DRB89_03200.
L-Glutamate <=> N-Acetyl-L-glutamate. Acetyl-CoA + L-Glutamate <=> CoA + N-Acetyl-L-glutamate (R00259, EC 2.3.1.1). Catalysed by amino-acid N-acetyltransferase: DRB89_14030; glutamate N-acetyltransferase / amino-acid N-acetyltransferase: DRB89_05235, DRB89_05655; N-acetylglutamate synthase: DRB89_38375.
N-Acetyl-L-glutamate <=> N-Acetyl-L-glutamate 5-phosphate. ATP + N-Acetyl-L-glutamate <=> ADP + N-Acetyl-L-glutamate 5-phosphate (R02649, EC 2.7.2.8). Catalysed by acetylglutamate kinase: argB (DRB89_05230), argB (DRB89_05650).
L-Glutamate + L-Aspartate 4-semialdehyde <=> 2-Oxoglutarate + L-2,4-Diaminobutanoate (R06977, EC 2.6.1.76). Catalysed by diaminobutyrate-2-oxoglutarate transaminase: DRB89_02765, DRB89_42235.
Uroporphyrinogen I <=> Coproporphyrinogen I. Uroporphyrinogen I <=> Coproporphyrinogen I + 4 CO2 (R04972, EC 4.1.1.37). Catalysed by uroporphyrinogen decarboxylase: DRB89_03490.
Coproporphyrinogen III <=> Coproporphyrin III. Coproporphyrinogen III + 3 Oxygen <=> Coproporphyrin III + 3 Hydrogen peroxide (R04178, EC 1.3.3.15). Catalysed by protoporphyrinogen/coproporphyrinogen III oxidase: hemG, DRB89_06130.
Protoporphyrin <=> Magnesium protoporphyrin. ATP + Protoporphyrin + Magnesium cation + H2O <=> ADP + Orthophosphate + Magnesium protoporphyrin + 2 H+ (R03877, EC 6.6.1.1). Catalysed by magnesium chelatase subunit D: DRB89_35000.
Heme <=> Heme O. Heme + H2O + trans,trans-Farnesyl diphosphate <=> Heme O + Diphosphate (R07411, EC 2.5.1.141). Catalysed by heme o synthase: DRB89_20415.
Heme O <=> Heme A. Heme O + H2O + 2 Acceptor <=> Heme A + 2 Reduced acceptor (R07412, EC 1.17.99.9). Catalysed by heme a synthase: DRB89_19345.
Heme <=> Biliverdin. Heme + 6 Reduced ferredoxin + 3 Oxygen + 6 H+ <=> Biliverdin + Fe2+ + CO + 6 Oxidized ferredoxin + 3 H2O (R11579, EC 1.14.15.20). Catalysed by heme oxygenase (biliverdin-producing, ferredoxin): DRB89_28965.
3-Phospho-D-glycerate <=> 3-Phospho-D-glyceroyl phosphate. ATP + 3-Phospho-D-glycerate <=> ADP + 3-Phospho-D-glyceroyl phosphate (R01512, EC 2.7.2.3). Catalysed by phosphoglycerate kinase: pgk (DRB89_20465).
3-Phospho-D-glycerate <=> 3-Phosphonooxypyruvate. 3-Phospho-D-glycerate + NAD+ <=> 3-Phosphonooxypyruvate + NADH + H+ (R01513, EC 1.1.1.95). Catalysed by D-3-phosphoglycerate dehydrogenase / 2-oxoglutarate reductase: DRB89_05505.
L-Serine <=> Pyruvate. L-Serine <=> Pyruvate + Ammonia (R00220, EC 4.3.1.17, 4.3.1.19). Catalysed by L-serine dehydratase: DRB89_09185; threonine dehydratase: DRB89_18275, DRB89_18740.
L-Serine <=> O-Phospho-L-serine. O-Phospho-L-serine + H2O <=> L-Serine + Orthophosphate (R00582, EC 3.1.3.3). Catalysed by phosphoserine phosphatase: DRB89_04975, serB (DRB89_20510).
O-Phospho-L-serine <=> 3-Phosphonooxypyruvate. O-Phospho-L-serine + 2-Oxoglutarate <=> 3-Phosphonooxypyruvate + L-Glutamate (R04173, EC 2.6.1.52). Catalysed by phosphoserine aminotransferase: serC (DRB89_19855).
L-Serine <=> L-Cysteine. L-Serine + Hydrogen sulfide <=> L-Cysteine + H2O (R00891, EC 4.2.1.22). Catalysed by cystathionine beta-synthase: DRB89_30800.
L-Serine <=> L-Cystathionine. L-Serine + L-Homocysteine <=> L-Cystathionine + H2O (R01290, EC 4.2.1.22). Catalysed by cystathionine beta-synthase: DRB89_30800.
L-Cystathionine <=> L-Cysteine. L-Cystathionine + H2O <=> L-Cysteine + Ammonia + 2-Oxobutanoate (R01001, EC 4.4.1.1). Catalysed by cystathionine gamma-lyase: DRB89_04960.
2-(2'-Methylthio)ethylmalic acid <=> 3-(2'-Methylthio)ethylmalic acid (R08620, EC 4.2.1.170). Catalysed by 3-isopropylmalate/(R)-2-methylmalate dehydratase large subunit: leuC.
2-Oxo-5-methylthiopentanoic acid <=> Homomethionine. 2-Oxo-5-methylthiopentanoic acid + L-Amino acid <=> Homomethionine + 2-Oxo acid (R08622, EC 2.6.1.-). Catalysed by branched-chain amino acid aminotransferase: DRB89_05440, DRB89_18460, DRB89_24790.
L-Homocysteine <=> L-Methionine. S-Methyl-L-methionine + L-Homocysteine <=> 2 L-Methionine (R11063, EC 2.1.1.10). Catalysed by homocysteine S-methyltransferase: DRB89_28635.
D-Glycerate <=> 2-Phospho-D-glycerate. D-Glycerate + ATP <=> 2-Phospho-D-glycerate + ADP (R08572, EC 2.7.1.165). Catalysed by glycerate 2-kinase: DRB89_24615.
2-Phospho-D-glycerate <=> Phosphoenolpyruvate. 2-Phospho-D-glycerate <=> Phosphoenolpyruvate + H2O (R00658, EC 4.2.1.11). Catalysed by enolase 1/2/3: DRB89_07465.
2-Phospho-D-glycerate <=> 3-Phospho-D-glycerate (R01518, EC 5.4.2.11). Catalysed by 2,3-bisphosphoglycerate-dependent phosphoglycerate mutase: DRB89_11055.
Ammonia <=> L-Glutamine. L-Glutamine + H2O <=> L-Glutamate + Ammonia (R00256, EC 3.5.1.2, 6.3.5.5). Catalysed by glutaminase: DRB89_13485; carbamoyl-phosphate synthase large subunit: carB; carbamoyl-phosphate synthase small subunit: DRB89_31890; phosphoribosylformylglycinamidine synthase subunit PurQ / glutaminase: DRB89_17255.
L-Proline <=> (S)-1-Pyrroline-5-carboxylate. L-Proline + NAD+ <=> (S)-1-Pyrroline-5-carboxylate + NADH + H+ (R01248, EC 1.5.1.2). Catalysed by pyrroline-5-carboxylate reductase: proC (DRB89_30695).
L-Proline <=> (S)-1-Pyrroline-5-carboxylate. L-Proline + NADP+ <=> (S)-1-Pyrroline-5-carboxylate + NADPH + H+ (R01251, EC 1.5.1.2). Catalysed by pyrroline-5-carboxylate reductase: proC.
L-Proline <=> (S)-1-Pyrroline-5-carboxylate. L-Proline + Quinone <=> (S)-1-Pyrroline-5-carboxylate + Hydroquinone (R01253, EC 1.5.5.2). Catalysed by proline dehydrogenase: DRB89_05480.
ATP + Glycerol <=> ADP + sn-Glycerol 3-phosphate (R00847, EC 2.7.1.30). Catalysed by glycerol kinase: glpK (DRB89_27585).
Links sn-Glycerol 3-phosphate and Glycerol. sn-Glycerol 3-phosphate + H2O <=> Glycerol + Orthophosphate (R00841, EC 3.1.3.21). Catalysed by glycerol-1-phosphatase: DRB89_32850.
Links Glycerol and Glycerone. Glycerol + NAD+ <=> Glycerone + NADH + H+ (R01034, EC 1.1.1.6). Catalysed by glycerol dehydrogenase: DRB89_32375.
Links D-Glyceraldehyde and D-Glycerate. D-Glyceraldehyde + NAD+ + H2O <=> D-Glycerate + NADH + H+ (R01752, EC 1.2.1.3). Catalysed by aldehyde dehydrogenase (NAD+): DRB89_20115, DRB89_21565, DRB89_25940, DRB89_35360, DRB89_39040.
CDP-diacylglycerol <=> Phosphatidylserine. CDP-diacylglycerol + L-Serine <=> CMP + Phosphatidylserine (R01800, EC 2.7.8.8). Catalysed by CDP-diacylglycerol---serine O-phosphatidyltransferase: pssA (DRB89_24655).
Phosphatidylserine <=> Phosphatidylethanolamine. Phosphatidylserine <=> Phosphatidylethanolamine + CO2 (R02055, EC 4.1.1.65). Catalysed by phosphatidylserine decarboxylase: DRB89_24660.
